Purine and Pyrimidine Biosynthesis in an organism or community that the file does not name
Subsystem of SRR9206341.asm1 (Gibbons-Lab/2021_microbiome_course_data), a genome-scale metabolic model of an organism or community that the file does not name. It holds 28 reactions and 28 genes.
The model file names no subsystems; reactions are grouped by the subsystem or pathway that their identifiers have in BiGG, VMH, KEGG or MetaCyc, so a group may be only a fragment of its pathway.

1. Adenylosuccinate synthase (ADSS), EC 6.3.4.4
   L-Aspartate + GTP + IMP -> N6-(1,2-Dicarboxyethyl)-AMP + GDP + 2 H+ + Phosphate  (cytosol)
   Genes: k141_67_52

2. Adenylsuccinate lyase (ADSL1r), EC 4.3.2.2
   N6-(1,2-Dicarboxyethyl)-AMP <-> AMP + Fumarate  (cytosol)
   Genes: k141_50_61

3. Adenylosuccinate lyase (ADSL2r), EC 4.3.2.2
   (S)-2-[5-Amino-1-(5-phospho-D-ribosyl)imidazole-4-carboxamido]succinate <-> 5-Amino-1-(5-Phospho-D-ribosyl)imidazole-4-carboxamide + Fumarate  (cytosol)
   Genes: k141_50_61

4. Phosphoribosylaminoimidazolecarboxamide formyltransferase (AICART), EC 2.1.2.3
   10-Formyltetrahydrofolate + 5-Amino-1-(5-Phospho-D-ribosyl)imidazole-4-carboxamide <-> 5-Formamido-1-(5-phospho-D-ribosyl)imidazole-4-carboxamide + 5,6,7,8-Tetrahydrofolate  (cytosol)
   Genes: k141_11_20

5. IMP cyclohydrolase (IMPC), EC 2.1.2.3, 3.5.4.10
   H2O + IMP <-> 5-Formamido-1-(5-phospho-D-ribosyl)imidazole-4-carboxamide  (cytosol)
   Genes: k141_11_20

6. Phosphoribosylglycinamide formyltransferase (GARFT), EC 2.1.2.2
   10-Formyltetrahydrofolate + N1-(5-Phospho-D-ribosyl)glycinamide <-> N2-Formyl-N1-(5-phospho-D-ribosyl)glycinamide + H+ + 5,6,7,8-Tetrahydrofolate  (cytosol)
   Genes: k141_11_19 or k141_11_21 or k141_45_37

7. Phosphoribosylformylglycinamidine synthase (PRFGS), EC 6.3.5.3
   ATP + N2-Formyl-N1-(5-phospho-D-ribosyl)glycinamide + L-Glutamine + H2O -> ADP + 2-(Formamido)-N1-(5-phospho-D-ribosyl)acetamidine + L-Glutamate + 2 H+ + Phosphate  (cytosol)
   Genes: k141_11_15

8. Phosphoribosylaminoimidazole synthase (PRAIS), EC 6.3.3.1
   ATP + 2-(Formamido)-N1-(5-phospho-D-ribosyl)acetamidine -> ADP + 5-amino-1-(5-phospho-D-ribosyl)imidazole + H+ + Phosphate  (cytosol)
   Genes: k141_11_18 or k141_11_21

9. Phosphoribosylaminoimidazole carboxylase (AIRC2), EC 6.3.4.18
   5-amino-1-(5-phospho-D-ribosyl)imidazole + ATP + Bicarbonate -> 5-phosphoribosyl-5-carboxyaminoimidazole + ADP + H+ + Phosphate  (cytosol)
   Genes: k141_11_13 or k141_11_14

10. Phosphoribosylaminoimidazole carboxylase (mutase rxn) (AIRC3), EC 5.4.99.18
   5-amino-1-(5-phospho-D-ribosyl)imidazole-4-carboxylate <-> 5-phosphoribosyl-5-carboxyaminoimidazole  (cytosol)
   Genes: k141_11_13

11. Fumarate dependent DHORD (DHORDfum), EC 1.3.98.1
   (S)-Dihydroorotate + Fumarate -> Orotate + Succinate  (cytosol)
   Genes: k141_39_16 or k141_39_182 or k141_39_40

12. Orotate phosphoribosyltransferase (ORPT), EC 2.4.2.10
   Orotidine 5'-phosphate + Diphosphate <-> Orotate + 5-Phospho-alpha-D-ribose 1-diphosphate  (cytosol)
   Genes: k141_39_186

13. Glutamine phosphoribosyldiphosphate amidotransferase (GLUPRT), EC 2.4.2.14
   L-Glutamine + H2O + 5-Phospho-alpha-D-ribose 1-diphosphate -> L-Glutamate + Diphosphate + 5-Phospho-beta-D-ribosylamine  (cytosol)
   Genes: k141_11_17

14. Phosphoribosylglycinamide synthase (PRAGSr), EC 6.3.4.13
   ATP + Glycine + 5-Phospho-beta-D-ribosylamine <-> ADP + N1-(5-Phospho-D-ribosyl)glycinamide + H+ + Phosphate  (cytosol)
   Genes: k141_11_18 or k141_11_21

15. GAR transformylase-T (GART), EC 2.1.2.-
   ATP + Formate + N1-(5-Phospho-D-ribosyl)glycinamide -> ADP + N2-Formyl-N1-(5-phospho-D-ribosyl)glycinamide + H+ + Phosphate  (cytosol)
   Genes: k141_11_19 or k141_45_37

16. Aspartate carbamoyltransferase (ASPCT), EC 2.1.3.2
   L-Aspartate + Carbamoyl phosphate -> N-Carbamoyl-L-aspartate + H+ + Phosphate  (cytosol)
   Genes: k141_39_180 or k141_39_187 or (k141_39_178 and k141_39_187)

17. Dihydroorotase (DHORTS), EC 3.5.2.3
   (S)-Dihydroorotate + H2O <-> N-Carbamoyl-L-aspartate + H+  (cytosol)
   Genes: k141_39_178 or k141_39_187

18. CTP synthase (glutamine) (CTPS2), EC 6.3.4.2
   ATP + L-Glutamine + H2O + UTP -> ADP + CTP + L-Glutamate + 2 H+ + Phosphate  (cytosol)
   Genes: k141_9_67

19. Dihydoorotic acid dehydrogenase (quinone8) (DHORD2)
   (S)-Dihydroorotate + Ubiquinone-8 -> Orotate + Ubiquinol-8  (cytosol)
   Genes: k141_39_181 or k141_39_40 or (k141_39_181 and k141_39_182)

20. Dihydroorotic acid (menaquinone-8) (DHORD5)
   (S)-Dihydroorotate + Menaquinone 8 -> Menaquinol 8 + Orotate  (cytosol)
   Genes: k141_39_40 or (k141_39_181 and k141_39_182)

21. Dihydoorotic acid dehydrogenase  irreversible (DHORDi), EC 1.3.99.11
   (S)-Dihydroorotate + O2 -> Hydrogen peroxide + Orotate  (cytosol)
   Genes: k141_39_40 or (k141_39_181 and k141_39_182)

22. IMP dehydrogenase (IMPD), EC 1.1.1.205
   H2O + IMP + NAD+ -> H+ + NADH + Xanthosine 5'-phosphate  (cytosol)
   Genes: k141_26_30

23. GMP synthase (GMPS), EC 6.3.5.2
   ATP + Ammonium + Xanthosine 5'-phosphate -> AMP + GMP + 2 H+ + Diphosphate  (cytosol)
   Genes: k141_26_29

24. Guanylate kinase  GMPdATP (GK2), EC 2.7.4.8
   DATP + GMP <-> DADP + GDP  (cytosol)
   Genes: k141_12_32

25. GMP synthase (GMPS2), EC 6.3.5.2
   ATP + L-Glutamine + H2O + Xanthosine 5'-phosphate -> AMP + L-Glutamate + GMP + 2 H+ + Diphosphate  (cytosol)
   Genes: k141_26_29

26. Orotidine-5'-phosphate decarboxylase (OMPDC), EC 4.1.1.23
   H+ + Orotidine 5'-phosphate -> CO2 + UMP  (cytosol)
   Genes: k141_39_183

27. Phosphoribosylaminoimidazolesuccinocarboxamide synthase (PRASCSi), EC 6.3.2.6
   5-amino-1-(5-phospho-D-ribosyl)imidazole-4-carboxylate + L-Aspartate + ATP -> (S)-2-[5-Amino-1-(5-phospho-D-ribosyl)imidazole-4-carboxamido]succinate + ADP + H+ + Phosphate  (cytosol)
   Genes: k141_11_16

28. YUMP synthetase (YUMPS)
   Alpha-D-Ribose 5-phosphate + Uracil <-> H2O + Pseudouridine 5 phosphate  (cytosol)
   Genes: k141_67_59 or k141_69_55 or (k141_51_16 and k141_67_59)

Genes: k141_50_61, k141_67_52, k141_11_20, k141_11_13, k141_11_14, k141_39_180, k141_39_187, k141_39_178, k141_9_67, k141_39_181, k141_39_40, k141_39_182, k141_39_16, k141_11_19, k141_11_21, k141_45_37, k141_12_32, k141_11_17, k141_26_29, k141_26_30, k141_39_183, k141_39_186, k141_11_18, k141_11_16, k141_11_15, k141_67_59, k141_69_55, k141_51_16